Glycerophospholipid metabolism in Bacillus cereus Rock4 2 (part 1 of 2)
Subsystem of AGORA2 Bacillus cereus Rock4 2, a genome-scale metabolic model of Bacillus cereus Rock4 2, version 2.01. It holds 201 reactions and 92 genes.

1. 14-methyl-hexa-decanoyl-ACP[acyl-carrier-protein] transferase (AIHPDCOATA), EC 2.3.1.180
   14-methyl-hexa-decanoyl-ACP + CoA ⇌ acyl carrier protein + fa12coa,Anteiso-C17:0 CoA Anteisoheptadecanoyl-CoA  (cytosol)
   Genes: BCERE0023_RS27850 or WP_000515903.1 or BCERE0023_RS27860 or BCERE0023_RS19090

2. 2-methylbutanoyl-CoA[acyl-carrier-protein] transferase (2MBCOATA), EC 2.3.1.180
   2-methylbutanoyl-CoA(4-) + acyl carrier protein ⇌ 2-methylbutanoyl-ACP,2-methylbutyryl-ACP + CoA  (cytosol)
   Genes: BCERE0023_RS27850 or WP_000515903.1 or BCERE0023_RS27860 or BCERE0023_RS19090

3. 12-methyl-tetra-decanoyl-ACP[acyl-carrier-protein] transferase (AIPDCOATA), EC 2.3.1.180
   12-methyl-tetra-decanoyl-ACP + CoA ⇌ acyl carrier protein + fa4coa,Anteiso-C15:0 CoA Anteisopentadecanoyl-CoA  (cytosol)
   Genes: BCERE0023_RS19090 or BCERE0023_RS27860 or WP_000515903.1 or BCERE0023_RS27850

4. 2-methylpropionyl-CoA[acyl-carrier-protein] transferase (IBCOATA), EC 2.3.1.180
   acyl carrier protein + isobutyryl-CoA(4-) ⇌ 2-methylpropionyl-ACP,isobutyryl-ACP + CoA  (cytosol)
   Genes: WP_000515903.1 or BCERE0023_RS27850 or BCERE0023_RS27860 or BCERE0023_RS19090

5. 14-methyl-pentadecanoyl-ACP[acyl-carrier-protein] transferase (IHDCOATA), EC 2.3.1.180
   14-methyl-pentadecanoyl-ACP + CoA ⇌ acyl carrier protein + fa6coa,Iso-C16:0 CoA Isohexadecanoyl-CoA  (cytosol)
   Genes: BCERE0023_RS27850 or WP_000515903.1 or BCERE0023_RS27860 or BCERE0023_RS19090

6. 15-methyl-hexa-decanoyl-ACP[acyl-carrier-protein] transferase (IHPDCOATA), EC 2.3.1.180
   15-methyl-hexa-decanoyl-ACP + CoA ⇌ acyl carrier protein + fa11coa, Iso-C17:0 CoA Isoheptadecanoyl-CoA  (cytosol)
   Genes: WP_000515903.1 or BCERE0023_RS27850 or BCERE0023_RS19090 or BCERE0023_RS27860

7. 13-methyl-tetra-decanoyl-ACP[acyl-carrier-protein] transferase (IPDCOATA), EC 2.3.1.180
   13-methyl-tetra-decanoyl-ACP + CoA ⇌ acyl carrier protein + fa3coa,Iso-C15:0 CoA Isopentadecanoyl-CoA  (cytosol)
   Genes: WP_000515903.1 or BCERE0023_RS27850 or BCERE0023_RS19090 or BCERE0023_RS27860

8. 12-methyl-tridecanoyl-ACP[acyl-carrier-protein] transferase (ITDCOATA), EC 2.3.1.180
   12-methyl-tridecanoyl-ACP + CoA ⇌ acyl carrier protein + fa1coa,Iso-C14:0 CoA Isotetradecanoyl-CoA  (cytosol)
   Genes: BCERE0023_RS27850 or WP_000515903.1 or BCERE0023_RS27860 or BCERE0023_RS19090

9. 3-methylbutanoyl-CoA[acyl-carrier-protein] transferase (IVCOATA), EC 2.3.1.180
   acyl carrier protein + Isovaleryl-CoA ⇌ 3-methylbutanoyl-ACP,isovaleryl-ACP + CoA  (cytosol)
   Genes: BCERE0023_RS27850 or WP_000515903.1 or BCERE0023_RS27860 or BCERE0023_RS19090

10. hexadecanoyl-ACP[acyl-carrier-protein] transferase (PMTCOATA), EC 2.3.1.180
   CoA + Palmitoyl-ACP (n-C16:0ACP) ⇌ acyl carrier protein + Palmitoyl-CoA (n-C16:0CoA)  (cytosol)
   Genes: BCERE0023_RS27860 or BCERE0023_RS19090 or WP_000515903.1 or BCERE0023_RS27850

11. stearyl-ACP[acyl-carrier-protein] transferase (STCOATA), EC 2.3.1.180
   CoA + Octadecanoyl-ACP (n-C18:0ACP) ⇌ acyl carrier protein + Stearoyl-CoA (n-C18:0CoA)  (cytosol)
   Genes: BCERE0023_RS19090 or BCERE0023_RS27860 or BCERE0023_RS27850 or WP_000515903.1

12. tetradecanoyl-ACP[acyl-carrier-protein] transferase (TDCOATA), EC 2.3.1.180
   CoA + Myristoyl-ACP (n-C14:0ACP) ⇌ acyl carrier protein + Tetradecanoyl-CoA (n-C14:0CoA)  (cytosol)
   Genes: WP_000515903.1 or BCERE0023_RS27850 or BCERE0023_RS19090 or BCERE0023_RS27860

13. myristoyl-1-acylglycerol-3-phosphate O-acyltransferase (ACOAAGPAT140), EC 2.3.1.51
   1-tetradecanoyl-sn-glycerol 3-phosphate + Tetradecanoyl-CoA (n-C14:0CoA) → CoA + 1,2-ditetradecanoyl-sn-glycerol 3-phosphate  (cytosol)
   Genes: BCERE0023_RS10470 or WP_000616576.1 or BCERE0023_RS01285 or WP_000277768.1

14. CDP-diacylglycerol synthetase (n-C14:0) (DASYN140), EC 2.7.7.41
   CTP + H+ + 1,2-ditetradecanoyl-sn-glycerol 3-phosphate → CDP-1,2-ditetradecanoylglycerol + Diphosphate  (cytosol)
   Genes: BCERE0023_RS19240 or WP_000813592.1

15. Phosphatidylglycerol synthase (n-C14:0) (PGSA140), EC 2.7.8.5
   CDP-1,2-ditetradecanoylglycerol + Glycerol 3-phosphate → CMP + H+ + Phosphatidylglycerophosphate (ditetradecanoyl, n-C14:0)  (cytosol)
   Genes: BCERE0023_RS18475 or WP_001052967.1

16. phosphatidylglycerol phosphate phosphatase (n-C14:0) (PGPP140), EC 3.1.3.27
   H2O + Phosphatidylglycerophosphate (ditetradecanoyl, n-C14:0) → Phosphatidylglycerol (ditetradecanoyl, n-C14:0) + phosphate  (cytosol)
   Genes: WP_000665094.1 or (BCERE0023_RS06295 or BCERE0023_RS23300 or BCERE0023_RS10795)

17. myristoyl-cardiolipin synthase (CLPNS140), EC 2.7.8.-
   2 Phosphatidylglycerol (ditetradecanoyl, n-C14:0) ⇌ cardiolipin (tetratetradecanoyl, n-C14:0) + Glycerol  (cytosol)
   Genes: BCERE0023_RS26150 or WP_000913872.1 or BCERE0023_RS03205 or BCERE0023_RS08560 or BCERE0023_RS15105 or BCERE0023_RS05865 or BCERE0023_RS09670

18. palmitoyl-cardiolipin synthase (CLPNS160), EC 2.7.8.-
   2 Phosphatidylglycerol (dihexadecanoyl, n-C16:0) ⇌ cardiolipin (tetrahexadecanoyl, n-C16:0) + Glycerol  (cytosol)
   Genes: BCERE0023_RS26150 or WP_000913872.1 or BCERE0023_RS03205 or BCERE0023_RS15105 or BCERE0023_RS05865 or BCERE0023_RS09670 or BCERE0023_RS08560

19. stearoyl-cardiolipin synthase (CLPNS180), EC 2.7.8.-
   2 Phosphatidylglycerol (dioctadecanoyl, n-C18:0) ⇌ cardiolipin (tetraoctadecanoyl, n-C18:0) + Glycerol  (cytosol)
   Genes: BCERE0023_RS08560 or BCERE0023_RS15105 or BCERE0023_RS09670 or BCERE0023_RS05865 or BCERE0023_RS03205 or WP_000913872.1 or BCERE0023_RS26150

20. anteisopentadecanoyl-cardiolipin synthase (CLPNSAI15), EC 2.7.8.-
   2 Phosphatidylglycerol (12-methyl-tetradecanoyl, anteiso-C15) ⇌ cardiolipin (12-methyl-tetradecanoyl, anteiso-C15) + Glycerol  (cytosol)
   Genes: BCERE0023_RS26150 or WP_000913872.1 or BCERE0023_RS03205 or BCERE0023_RS05865 or BCERE0023_RS15105 or BCERE0023_RS09670 or BCERE0023_RS08560

21. anteisoheptadecanoyl-cardiolipin synthase (CLPNSAI17), EC 2.7.8.-
   2 Phosphatidylglycerol (14-methyl-hexadecanoyl, anteiso-C17) ⇌ cardiolipin (14-methyl-hexadecanoyl, anteiso-C17) + Glycerol  (cytosol)
   Genes: BCERE0023_RS09670 or BCERE0023_RS15105 or BCERE0023_RS05865 or BCERE0023_RS08560 or BCERE0023_RS03205 or WP_000913872.1 or BCERE0023_RS26150

22. isotetradecanoyl-cardiolipin synthase (CLPNSI14), EC 2.7.8.-
   2 Phosphatidylglycerol (12-methyltridecanoyl, iso-C14) ⇌ cardiolipin (12-methyl-tridecanoyl, iso-C14) + Glycerol  (cytosol)
   Genes: BCERE0023_RS26150 or WP_000913872.1 or BCERE0023_RS03205 or BCERE0023_RS05865 or BCERE0023_RS15105 or BCERE0023_RS09670 or BCERE0023_RS08560

23. isopentadecanoyl-cardiolipin synthase (CLPNSI15), EC 2.7.8.-
   2 Phosphatidylglycerol (13-methyltetradecanoyl, iso-C15) ⇌ cardiolipin (13-methyl-tetradecanoyl, iso-C15) + Glycerol  (cytosol)
   Genes: BCERE0023_RS26150 or WP_000913872.1 or BCERE0023_RS03205 or BCERE0023_RS08560 or BCERE0023_RS15105 or BCERE0023_RS09670 or BCERE0023_RS05865

24. isohexadecanoyl-cardiolipin synthase (CLPNSI16), EC 2.7.8.-
   2 Phosphatidylglycerol (14-methylpentadecanoyl, iso-C16) ⇌ cardiolipin (14-methyl-pentadecanoyl, iso-C16) + Glycerol  (cytosol)
   Genes: BCERE0023_RS03205 or BCERE0023_RS15105 or BCERE0023_RS05865 or BCERE0023_RS09670 or BCERE0023_RS08560 or BCERE0023_RS26150 or WP_000913872.1

25. isoheptadecanoyl-cardiolipin synthase (CLPNSI17), EC 2.7.8.-
   2 Phosphatidylglycerol (15-methyl-hexadecanoyl, iso-C17) ⇌ cardiolipin (15-methyl-hexadecanoyl, iso-C17) + Glycerol  (cytosol)
   Genes: WP_000913872.1 or BCERE0023_RS26150 or BCERE0023_RS15105 or BCERE0023_RS09670 or BCERE0023_RS05865 or BCERE0023_RS08560 or BCERE0023_RS03205

26. Glycerol Kinase (GLYK), EC 2.7.1.30
   ATP + Glycerol → ADP + Glycerol 3-phosphate + H+  (cytosol)
   Genes: BCERE0023_RS05135 or WP_000760004.1

27. glycerol-3-phosphate acyltransferase (C12:0) (G3PAT120), EC 2.3.1.15
   Dodecanoyl-ACP (n-C12:0ACP) + Glycerol 3-phosphate → 1-acyl-sn-glycerol 3-phosphate(2-) + acyl carrier protein  (cytosol)
   Genes: (WP_000610873.1 or WP_000258974.1) or (BCERE0023_RS17350 and BCERE0023_RS19085)

28. 1-tetradecanoyl-sn-glycerol 3-phosphate O-acyltransferase (n-C12:0) (AGPAT120), EC 2.3.1.51
   1-acyl-sn-glycerol 3-phosphate(2-) + Dodecanoyl-ACP (n-C12:0ACP) → acyl carrier protein + 1,2-didodecanoyl-sn-glycerol 3-phosphate  (cytosol)
   Genes: WP_000277768.1 or BCERE0023_RS01285 or WP_000616576.1 or BCERE0023_RS10470

29. CDP-diacylglycerol synthetase (n-C12:0) (DASYN120), EC 2.7.7.41
   CTP + H+ + 1,2-didodecanoyl-sn-glycerol 3-phosphate → CDP-1,2-didodecanoylglycerol + Diphosphate  (cytosol)
   Genes: WP_000813592.1 or BCERE0023_RS19240

30. Phosphatidylglycerol synthase (n-C12:0) (PGSA120), EC 2.7.8.5
   CDP-1,2-didodecanoylglycerol + Glycerol 3-phosphate → CMP + H+ + Phosphatidylglycerophosphate (didodecanoyl, n-C12:0)  (cytosol)
   Genes: BCERE0023_RS18475 or WP_001052967.1

31. phosphatidylglycerol phosphate phosphatase (n-C14:0) (PGPP120), EC 3.1.3.27
   H2O + Phosphatidylglycerophosphate (didodecanoyl, n-C12:0) → Phosphatidylglycerol (didodecanoyl, n-C12:0) + phosphate  (cytosol)
   Genes: WP_000665094.1 or (BCERE0023_RS23300 or BCERE0023_RS10795 or BCERE0023_RS06295)

32. Phosphatidylserine syntase (n-C12:0) (PSSA120), EC 2.7.8.8
   CDP-1,2-didodecanoylglycerol + L-serine → CMP + H+ + phosphatidylserine (didodecanoyl, n-C12:0)  (cytosol)
   Genes: WP_000483079.1 or WP_025966963.1 or BCERE0023_RS06935 or BCERE0023_RS04795 or BCERE0023_RS16845 or WP_000285417.1

33. Phosphatidylserine decarboxylase (n-C12:0) (PSD120), EC 4.1.1.65
   H+ + phosphatidylserine (didodecanoyl, n-C12:0) → CO2 + phosphatidylethanolamine (didodecanoyl, n-C12:0)  (cytosol)
   Genes: BCERE0023_RS21320

34. Lysophospholipase L1 (2-acylglycerophosphotidate, n-C12:0) (LPLIPAL1A120), EC 3.1.1.5
   1-acyl-sn-glycerol 3-phosphate(2-) + H2O → laurate + Glycerol 3-phosphate + H+  (cytosol)
   Genes: BCERE0023_RS23310 or BCERE0023_RS08820

35. glycerol-3-phosphate acyltransferase (C14:0) (G3PAT140), EC 2.3.1.15
   Glycerol 3-phosphate + Myristoyl-ACP (n-C14:0ACP) → 1-tetradecanoyl-sn-glycerol 3-phosphate + acyl carrier protein  (cytosol)
   Genes: (WP_000258974.1 or WP_000610873.1) or (BCERE0023_RS17350 and BCERE0023_RS19085)

36. 1-tetradecanoyl-sn-glycerol 3-phosphate O-acyltransferase (n-C14:0) (AGPAT140), EC 2.3.1.51
   1-tetradecanoyl-sn-glycerol 3-phosphate + Myristoyl-ACP (n-C14:0ACP) → acyl carrier protein + 1,2-ditetradecanoyl-sn-glycerol 3-phosphate  (cytosol)
   Genes: WP_000277768.1 or BCERE0023_RS01285 or BCERE0023_RS10470 or WP_000616576.1

37. Lysophospholipase L1 (2-acylglycerophosphotidate, n-C14:0) (LPLIPAL1A140), EC 3.1.1.5
   1-tetradecanoyl-sn-glycerol 3-phosphate + H2O → Glycerol 3-phosphate + H+ + tetradecanoate (n-C14:0)  (cytosol)
   Genes: BCERE0023_RS23310 or BCERE0023_RS08820

38. glycerol-3-phosphate acyltransferase (C14:1) (G3PAT141), EC 2.3.1.15
   Glycerol 3-phosphate + cis-tetradec-7-enoyl-[acyl-carrier protein] (n-C14:1) → 1-tetradec-7-enoyl-sn-glycerol 3-phosphate + acyl carrier protein  (cytosol)
   Genes: (WP_000258974.1 or WP_000610873.1) or (BCERE0023_RS19085 and BCERE0023_RS17350)

39. 1-tetradec-7-enoyl-sn-glycerol 3-phosphate O-acyltransferase (n-C14:1) (AGPAT141), EC 2.3.1.51
   1-tetradec-7-enoyl-sn-glycerol 3-phosphate + cis-tetradec-7-enoyl-[acyl-carrier protein] (n-C14:1) → acyl carrier protein + 1,2-ditetradec-7-enoyl-sn-glycerol 3-phosphate  (cytosol)
   Genes: WP_000616576.1 or BCERE0023_RS10470 or WP_000277768.1 or BCERE0023_RS01285

40. CDP-diacylglycerol synthetase (n-C14:1) (DASYN141), EC 2.7.7.41
   CTP + H+ + 1,2-ditetradec-7-enoyl-sn-glycerol 3-phosphate → CDP-1,2-ditetradec-7-enoylglycerol + Diphosphate  (cytosol)
   Genes: WP_000813592.1 or BCERE0023_RS19240

41. Phosphatidylglycerol synthase (n-C14:1) (PGSA141), EC 2.7.8.5
   CDP-1,2-ditetradec-7-enoylglycerol + Glycerol 3-phosphate → CMP + H+ + Phosphatidylglycerophosphate (ditetradec-7-enoyl, n-C14:1)  (cytosol)
   Genes: BCERE0023_RS18475 or WP_001052967.1

42. phosphatidylglycerol phosphate phosphatase (n-C14:1) (PGPP141), EC 3.1.3.27
   H2O + Phosphatidylglycerophosphate (ditetradec-7-enoyl, n-C14:1) → Phosphatidylglycerol (ditetradec-7-enoyl, n-C14:1) + phosphate  (cytosol)
   Genes: WP_000665094.1 or (BCERE0023_RS23300 or BCERE0023_RS10795 or BCERE0023_RS06295)

43. Phosphatidylserine syntase (n-C14:1) (PSSA141), EC 2.7.8.8
   CDP-1,2-ditetradec-7-enoylglycerol + L-serine → CMP + H+ + phosphatidylserine (ditetradec-7-enoyl, n-C14:1)  (cytosol)
   Genes: WP_000285417.1 or BCERE0023_RS04795 or BCERE0023_RS16845 or WP_025966963.1 or BCERE0023_RS06935 or WP_000483079.1

44. Phosphatidylserine decarboxylase (n-C14:1) (PSD141), EC 4.1.1.65
   H+ + phosphatidylserine (ditetradec-7-enoyl, n-C14:1) → CO2 + phosphatidylethanolamine (ditetradec-7-enoyl, n-C14:1)  (cytosol)
   Genes: BCERE0023_RS21320

45. Lysophospholipase L1 (2-acylglycerophosphotidate, n-C14:1) (LPLIPAL1A141), EC 3.1.1.5
   1-tetradec-7-enoyl-sn-glycerol 3-phosphate + H2O → Glycerol 3-phosphate + H+ + tetradecenoate (n-C14:1)  (cytosol)
   Genes: BCERE0023_RS23310 or BCERE0023_RS08820

46. glycerol-3-phosphate acyltransferase (C16:0) (G3PAT160), EC 2.3.1.15
   Glycerol 3-phosphate + Palmitoyl-ACP (n-C16:0ACP) → 1-hexadecanoyl-sn-glycerol 3-phosphate + acyl carrier protein  (cytosol)
   Genes: (WP_000610873.1 or WP_000258974.1) or (BCERE0023_RS19085 and BCERE0023_RS17350)

47. palmitoyl-1-acylglycerol-3-phosphate O-acyltransferase (ACOAAGPAT160), EC 2.3.1.51
   1-hexadecanoyl-sn-glycerol 3-phosphate + Palmitoyl-CoA (n-C16:0CoA) → CoA + 1,2-dihexadecanoyl-sn-glycerol 3-phosphate  (cytosol)
   Genes: BCERE0023_RS10470 or WP_000616576.1 or WP_000277768.1 or BCERE0023_RS01285

48. CDP-diacylglycerol synthetase (n-C16:0) (DASYN160), EC 2.7.7.41
   CTP + H+ + 1,2-dihexadecanoyl-sn-glycerol 3-phosphate → CDP-1,2-dihexadecanoylglycerol + Diphosphate  (cytosol)
   Genes: WP_000813592.1 or BCERE0023_RS19240

49. Phosphatidylglycerol synthase (n-C16:0) (PGSA160), EC 2.7.8.5
   CDP-1,2-dihexadecanoylglycerol + Glycerol 3-phosphate → CMP + H+ + Phosphatidylglycerophosphate (dihexadecanoyl, n-C16:0)  (cytosol)
   Genes: BCERE0023_RS18475 or WP_001052967.1

50. phosphatidylglycerol phosphate phosphatase (n-C16:0) (PGPP160), EC 3.1.3.27
   H2O + Phosphatidylglycerophosphate (dihexadecanoyl, n-C16:0) → Phosphatidylglycerol (dihexadecanoyl, n-C16:0) + phosphate  (cytosol)
   Genes: WP_000665094.1 or (BCERE0023_RS10795 or BCERE0023_RS23300 or BCERE0023_RS06295)

51. Phosphatidylserine syntase (n-C16:0) (PSSA160), EC 2.7.8.8
   CDP-1,2-dihexadecanoylglycerol + L-serine → CMP + H+ + phosphatidylserine (dihexadecanoyl, n-C16:0)  (cytosol)
   Genes: WP_000483079.1 or BCERE0023_RS06935 or WP_025966963.1 or BCERE0023_RS16845 or BCERE0023_RS04795 or WP_000285417.1

52. Phosphatidylserine decarboxylase (n-C16:0) (PSD160), EC 4.1.1.65
   H+ + phosphatidylserine (dihexadecanoyl, n-C16:0) → CO2 + phosphatidylethanolamine (dihexadecanoyl, n-C16:0)  (cytosol)
   Genes: BCERE0023_RS21320

53. 1-hexadecanoyl-sn-glycerol 3-phosphate O-acyltransferase (n-C16:0) (AGPAT160), EC 2.3.1.51
   1-hexadecanoyl-sn-glycerol 3-phosphate + Palmitoyl-ACP (n-C16:0ACP) → acyl carrier protein + 1,2-dihexadecanoyl-sn-glycerol 3-phosphate  (cytosol)
   Genes: BCERE0023_RS10470 or WP_000616576.1 or WP_000277768.1 or BCERE0023_RS01285

54. Lysophospholipase L1 (2-acylglycerophosphotidate, n-C16:0) (LPLIPAL1A160), EC 3.1.1.5
   1-hexadecanoyl-sn-glycerol 3-phosphate + H2O → Glycerol 3-phosphate + H+ + Hexadecanoate (n-C16:0)  (cytosol)
   Genes: BCERE0023_RS08820 or BCERE0023_RS23310

55. glycerol-3-phosphate acyltransferase (C16:1) (G3PAT161), EC 2.3.1.15
   Glycerol 3-phosphate + cis-hexadec-9-enoyl-[acyl-carrier protein] (n-C16:1) → 1-hexadec-9-enoyl-sn-glycerol 3-phosphate + acyl carrier protein  (cytosol)
   Genes: (WP_000258974.1 or WP_000610873.1) or (BCERE0023_RS17350 and BCERE0023_RS19085)

56. 1-hexadec-7-enoyl-sn-glycerol 3-phosphate O-acyltransferase (n-C16:1) (AGPAT161), EC 2.3.1.51
   1-hexadec-9-enoyl-sn-glycerol 3-phosphate + cis-hexadec-9-enoyl-[acyl-carrier protein] (n-C16:1) → acyl carrier protein + 1,2-dihexadec-9-enoyl-sn-glycerol 3-phosphate  (cytosol)
   Genes: BCERE0023_RS10470 or WP_000616576.1 or BCERE0023_RS01285 or WP_000277768.1

57. CDP-diacylglycerol synthetase (n-C16:1) (DASYN161), EC 2.7.7.41
   CTP + H+ + 1,2-dihexadec-9-enoyl-sn-glycerol 3-phosphate → CDP-1,2-dihexadec-9-enoylglycerol + Diphosphate  (cytosol)
   Genes: WP_000813592.1 or BCERE0023_RS19240

58. Phosphatidylglycerol synthase (n-C16:1) (PGSA161), EC 2.7.8.5
   CDP-1,2-dihexadec-9-enoylglycerol + Glycerol 3-phosphate → CMP + H+ + Phosphatidylglycerophosphate (dihexadec-9-enoyl, n-C16:1)  (cytosol)
   Genes: WP_001052967.1 or BCERE0023_RS18475

59. phosphatidylglycerol phosphate phosphatase (n-C16:1) (PGPP161), EC 3.1.3.27
   H2O + Phosphatidylglycerophosphate (dihexadec-9-enoyl, n-C16:1) → Phosphatidylglycerol (dihexadec-9-enoyl, n-C16:1) + phosphate  (cytosol)
   Genes: WP_000665094.1 or (BCERE0023_RS06295 or BCERE0023_RS23300 or BCERE0023_RS10795)

60. Phosphatidylserine syntase (n-C16:1) (PSSA161), EC 2.7.8.8
   CDP-1,2-dihexadec-9-enoylglycerol + L-serine → CMP + H+ + phosphatidylserine (dihexadec-9-enoyl, n-C16:1)  (cytosol)
   Genes: WP_000483079.1 or WP_025966963.1 or BCERE0023_RS06935 or BCERE0023_RS04795 or BCERE0023_RS16845 or WP_000285417.1

61. Phosphatidylserine decarboxylase (n-C16:1) (PSD161), EC 4.1.1.65
   H+ + phosphatidylserine (dihexadec-9-enoyl, n-C16:1) → CO2 + phosphatidylethanolamine (dihexadec-9enoyl, n-C16:1)  (cytosol)
   Genes: BCERE0023_RS21320

62. Lysophospholipase L1 (2-acylglycerophosphotidate, n-C16:1) (LPLIPAL1A161), EC 3.1.1.5
   1-hexadec-9-enoyl-sn-glycerol 3-phosphate + H2O → Glycerol 3-phosphate + H+ + Hexadecenoate (n-C16:1)  (cytosol)
   Genes: BCERE0023_RS23310 or BCERE0023_RS08820

63. glycerol-3-phosphate acyltransferase (C18:0) (G3PAT180), EC 2.3.1.15
   Glycerol 3-phosphate + Octadecanoyl-ACP (n-C18:0ACP) → 1-octadecanoyl-sn-glycerol 3-phosphate + acyl carrier protein  (cytosol)
   Genes: (WP_000610873.1 or WP_000258974.1) or (BCERE0023_RS17350 and BCERE0023_RS19085)

64. stearoyl-1-acylglycerol-3-phosphate O-acyltransferase (ACOAAGPAT180), EC 2.3.1.51
   1-octadecanoyl-sn-glycerol 3-phosphate + Stearoyl-CoA (n-C18:0CoA) → CoA + 1,2-dioctadecanoyl-sn-glycerol 3-phosphate  (cytosol)
   Genes: BCERE0023_RS01285 or WP_000277768.1 or WP_000616576.1 or BCERE0023_RS10470

65. CDP-diacylglycerol synthetase (n-C18:0) (DASYN180), EC 2.7.7.41
   CTP + H+ + 1,2-dioctadecanoyl-sn-glycerol 3-phosphate → CDP-1,2-dioctadecanoylglycerol + Diphosphate  (cytosol)
   Genes: WP_000813592.1 or BCERE0023_RS19240

66. Phosphatidylglycerol synthase (n-C18:0) (PGSA180), EC 2.7.8.5
   CDP-1,2-dioctadecanoylglycerol + Glycerol 3-phosphate → CMP + H+ + Phosphatidylglycerophosphate (dioctadecanoyl, n-C18:0)  (cytosol)
   Genes: WP_001052967.1 or BCERE0023_RS18475

67. phosphatidylglycerol phosphate phosphatase (n-C18:0) (PGPP180), EC 3.1.3.27
   H2O + Phosphatidylglycerophosphate (dioctadecanoyl, n-C18:0) → Phosphatidylglycerol (dioctadecanoyl, n-C18:0) + phosphate  (cytosol)
   Genes: WP_000665094.1 or (BCERE0023_RS23300 or BCERE0023_RS10795 or BCERE0023_RS06295)

68. Phosphatidylserine syntase (n-C18:0) (PSSA180), EC 2.7.8.8
   CDP-1,2-dioctadecanoylglycerol + L-serine → CMP + H+ + phosphatidylserine (dioctadecanoyl, n-C18:0)  (cytosol)
   Genes: WP_025966963.1 or BCERE0023_RS06935 or WP_000483079.1 or WP_000285417.1 or BCERE0023_RS04795 or BCERE0023_RS16845

69. Phosphatidylserine decarboxylase (n-C18:0) (PSD180), EC 4.1.1.65
   H+ + phosphatidylserine (dioctadecanoyl, n-C18:0) → CO2 + phosphatidylethanolamine (dioctadecanoyl, n-C18:0)  (cytosol)
   Genes: BCERE0023_RS21320

70. Phosphatidate phosphatase (n-C18:0) (PAPA180), EC 3.1.3.4
   H2O + 1,2-dioctadecanoyl-sn-glycerol 3-phosphate → 1,2-Diacyl-sn-glycerol (dioctadecanoyl, n-C18:0) + phosphate  (cytosol)

71. diacylglycerol kinase (n-C18:0) (DAGK180), EC 2.7.1.107
   1,2-Diacyl-sn-glycerol (dioctadecanoyl, n-C18:0) + ATP → ADP + H+ + 1,2-dioctadecanoyl-sn-glycerol 3-phosphate  (cytosol)
   Genes: WP_000715469.1 or BCERE0023_RS21050 or WP_000085800.1 or WP_000977679.1

72. 1-octadecanoyl-sn-glycerol 3-phosphate O-acyltransferase (n-C18:0) (AGPAT180), EC 2.3.1.51
   1-octadecanoyl-sn-glycerol 3-phosphate + Octadecanoyl-ACP (n-C18:0ACP) → acyl carrier protein + 1,2-dioctadecanoyl-sn-glycerol 3-phosphate  (cytosol)
   Genes: WP_000277768.1 or BCERE0023_RS01285 or BCERE0023_RS10470 or WP_000616576.1

73. Lysophospholipase L1 (2-acylglycerophosphotidate, n-C18:0) (LPLIPAL1A180), EC 3.1.1.5
   1-octadecanoyl-sn-glycerol 3-phosphate + H2O → Glycerol 3-phosphate + H+ + octadecanoate (n-C18:0)  (cytosol)
   Genes: BCERE0023_RS08820 or BCERE0023_RS23310

74. glycerol-3-phosphate acyltransferase (C18:1) (G3PAT181), EC 2.3.1.15
   Glycerol 3-phosphate + cis-octadec-11-enoyl-[acyl-carrier protein] (n-C18:1) → 1-octadec-11-enoyl-sn-glycerol 3-phosphate + acyl carrier protein  (cytosol)
   Genes: (WP_000258974.1 or WP_000610873.1) or (BCERE0023_RS17350 and BCERE0023_RS19085)

75. 1-octadec-7-enoyl-sn-glycerol 3-phosphate O-acyltransferase (n-C18:1) (AGPAT181), EC 2.3.1.51
   1-octadec-11-enoyl-sn-glycerol 3-phosphate + cis-octadec-11-enoyl-[acyl-carrier protein] (n-C18:1) → acyl carrier protein + 1,2-dioctadec-11-enoyl-sn-glycerol 3-phosphate  (cytosol)
   Genes: WP_000277768.1 or BCERE0023_RS01285 or WP_000616576.1 or BCERE0023_RS10470

76. CDP-diacylglycerol synthetase (n-C18:1) (DASYN181), EC 2.7.7.41
   CTP + H+ + 1,2-dioctadec-11-enoyl-sn-glycerol 3-phosphate → CDP-1,2-dioctadec-11-enoylglycerol + Diphosphate  (cytosol)
   Genes: WP_000813592.1 or BCERE0023_RS19240

77. Phosphatidylglycerol synthase (n-C18:1) (PGSA181), EC 2.7.8.5
   CDP-1,2-dioctadec-11-enoylglycerol + Glycerol 3-phosphate → CMP + H+ + Phosphatidylglycerophosphate (dioctadec-11-enoyl, n-C18:1)  (cytosol)
   Genes: BCERE0023_RS18475 or WP_001052967.1

78. phosphatidylglycerol phosphate phosphatase (n-C18:1) (PGPP181), EC 3.1.3.27
   H2O + Phosphatidylglycerophosphate (dioctadec-11-enoyl, n-C18:1) → Phosphatidylglycerol (dioctadec-11-enoyl, n-C18:1) + phosphate  (cytosol)
   Genes: WP_000665094.1 or (BCERE0023_RS10795 or BCERE0023_RS23300 or BCERE0023_RS06295)

79. Phosphatidylserine syntase (n-C18:1) (PSSA181), EC 2.7.8.8
   CDP-1,2-dioctadec-11-enoylglycerol + L-serine → CMP + H+ + phosphatidylserine (dioctadec-11-enoyl, n-C18:1)  (cytosol)
   Genes: WP_000483079.1 or WP_025966963.1 or BCERE0023_RS06935 or BCERE0023_RS04795 or BCERE0023_RS16845 or WP_000285417.1

80. Phosphatidylserine decarboxylase (n-C18:1) (PSD181), EC 4.1.1.65
   H+ + phosphatidylserine (dioctadec-11-enoyl, n-C18:1) → CO2 + phosphatidylethanolamine (dioctadec-11-enoyl, n-C18:1)  (cytosol)
   Genes: BCERE0023_RS21320

81. Lysophospholipase L1 (2-acylglycerophosphotidate, n-C18:1) (LPLIPAL1A181), EC 3.1.1.5
   1-octadec-11-enoyl-sn-glycerol 3-phosphate + H2O → Glycerol 3-phosphate + H+ + octadecenoate (n-C18:1)  (cytosol)
   Genes: BCERE0023_RS08820 or BCERE0023_RS23310

82. anteisopentadecanoyl-glycerol-3-phosphate O-acyltransferase (G3PATAI15), EC 2.3.1.15
   fa4coa,Anteiso-C15:0 CoA Anteisopentadecanoyl-CoA + Glycerol 3-phosphate + H+ → 1-anteisopentadecanoyl-sn-glycerol 3-phosphate (12-methyl-tetradecanoyl, anteiso-C15) + CoA  (cytosol)
   Genes: (WP_000610873.1 or WP_000258974.1) or (BCERE0023_RS17350 and BCERE0023_RS19085)

83. anteisopentadecanoyl-1-acylglycerol-3-phosphate O-acyltransferase (ACOAAGPATAI15), EC 2.3.1.51
   1-anteisopentadecanoyl-sn-glycerol 3-phosphate (12-methyl-tetradecanoyl, anteiso-C15) + fa4coa,Anteiso-C15:0 CoA Anteisopentadecanoyl-CoA → CoA + H+ + 1,2-dianteisopentadecanoyl-sn-glycerol 3-phosphate (12-methyl-tetradecanoyl, anteiso-C15)  (cytosol)
   Genes: BCERE0023_RS10470 or WP_000616576.1 or BCERE0023_RS01285 or WP_000277768.1

84. anteisopentadecanoyl-phosphatidate cytidylyltransferase (DASYNAI15), EC 2.7.7.41
   CTP + H+ + 1,2-dianteisopentadecanoyl-sn-glycerol 3-phosphate (12-methyl-tetradecanoyl, anteiso-C15) → CDP-1,2-dianteisopentadecanoylglycerol (12-methyl-tetradecanoyl, anteiso-C15) + Diphosphate  (cytosol)
   Genes: BCERE0023_RS19240 or WP_000813592.1

85. anteisopentadecanoyl-CDPdiacylglycerolsn-glycerol-3-phosphate 3-phosphatidyltransferase (PGSAAI15), EC 2.7.8.5
   CDP-1,2-dianteisopentadecanoylglycerol (12-methyl-tetradecanoyl, anteiso-C15) + Glycerol 3-phosphate → CMP + H+ + Phosphatidylglycerophosphate (12-methyl-tetradecanoyl, anteiso-C15)  (cytosol)
   Genes: WP_001052967.1 or BCERE0023_RS18475

86. anteisopentadecanoyl-Phosphatidylglycerophosphate phosphohydrolase (PGPPAI15), EC 3.1.3.27
   H2O + Phosphatidylglycerophosphate (12-methyl-tetradecanoyl, anteiso-C15) → Phosphatidylglycerol (12-methyl-tetradecanoyl, anteiso-C15) + phosphate  (cytosol)
   Genes: WP_000665094.1 or (BCERE0023_RS06295 or BCERE0023_RS23300 or BCERE0023_RS10795)

87. anteisopentadecanoyl-CDPdiacylglycerol-serine O-phosphatidyltransferase (PSSAAI15), EC 2.7.8.8
   CDP-1,2-dianteisopentadecanoylglycerol (12-methyl-tetradecanoyl, anteiso-C15) + L-serine → CMP + H+ + Phosphatidylserine (12-methyl-tetradecanoyl, anteiso-C15)  (cytosol)
   Genes: BCERE0023_RS16845 or BCERE0023_RS04795 or WP_000285417.1 or WP_000483079.1 or WP_025966963.1 or BCERE0023_RS06935

88. anteisopentadecanoyl-phosphatidylserine decarboxylase (PSDAI15), EC 4.1.1.65
   H+ + Phosphatidylserine (12-methyl-tetradecanoyl, anteiso-C15) → CO2 + Phosphatidylethanolamine (12-methyl-tetradecanoyl, anteiso-C15)  (cytosol)
   Genes: BCERE0023_RS21320

89. anteisoheptadecanoyl-glycerol-3-phosphate O-acyltransferase (G3PATAI17), EC 2.3.1.15
   fa12coa,Anteiso-C17:0 CoA Anteisoheptadecanoyl-CoA + Glycerol 3-phosphate → 1-anteisoheptadecanoyl-sn-glycerol 3-phosphate (14-methyl-hexadecanoyl, anteiso-C17) + CoA  (cytosol)
   Genes: (WP_000610873.1 or WP_000258974.1) or (BCERE0023_RS17350 and BCERE0023_RS19085)

90. anteisoheptadecanoyl-1-acylglycerol-3-phosphate O-acyltransferase (ACOAAGPATAI17), EC 2.3.1.51
   1-anteisoheptadecanoyl-sn-glycerol 3-phosphate (14-methyl-hexadecanoyl, anteiso-C17) + fa12coa,Anteiso-C17:0 CoA Anteisoheptadecanoyl-CoA → CoA + 1,2-dianteisoheptadecanoyl-sn-glycerol 3-phosphate (14-methyl-hexadecanoyl, anteiso-C17)  (cytosol)
   Genes: WP_000616576.1 or BCERE0023_RS10470 or BCERE0023_RS01285 or WP_000277768.1

91. anteisoheptadecanoyl-phosphatidate cytidylyltransferase (DASYNAI17), EC 2.7.7.41
   CTP + H+ + 1,2-dianteisoheptadecanoyl-sn-glycerol 3-phosphate (14-methyl-hexadecanoyl, anteiso-C17) → CDP-1,2-dianteisoheptadecanoylglycerol (14-methyl-hexadecanoyl, anteiso-C17) + Diphosphate  (cytosol)
   Genes: WP_000813592.1 or BCERE0023_RS19240

92. anteisoheptadecanoyl-CDPdiacylglycerolsn-glycerol-3-phosphate 3-phosphatidyltransferase (PGSAAI17), EC 2.7.8.5
   CDP-1,2-dianteisoheptadecanoylglycerol (14-methyl-hexadecanoyl, anteiso-C17) + Glycerol 3-phosphate → CMP + H+ + Phosphatidylglycerophosphate (14-methyl-hexadecanoyl, anteiso-C17)  (cytosol)
   Genes: BCERE0023_RS18475 or WP_001052967.1

93. anteisoheptadecanoyl-Phosphatidylglycerophosphate phosphohydrolase (PGPPAI17), EC 3.1.3.27
   H2O + Phosphatidylglycerophosphate (14-methyl-hexadecanoyl, anteiso-C17) → Phosphatidylglycerol (14-methyl-hexadecanoyl, anteiso-C17) + phosphate  (cytosol)
   Genes: WP_000665094.1 or (BCERE0023_RS06295 or BCERE0023_RS10795 or BCERE0023_RS23300)

94. anteisoheptadecanoyl-CDPdiacylglycerol-serine O-phosphatidyltransferase (PSSAAI17), EC 2.7.8.8
   CDP-1,2-dianteisoheptadecanoylglycerol (14-methyl-hexadecanoyl, anteiso-C17) + L-serine → CMP + H+ + Phosphatidylserine (14-methyl-hexadecanoyl, anteiso-C17)  (cytosol)
   Genes: WP_000285417.1 or BCERE0023_RS16845 or BCERE0023_RS04795 or BCERE0023_RS06935 or WP_025966963.1 or WP_000483079.1

95. anteisoheptadecanoyl-phosphatidylserine decarboxylase (PSDAI17), EC 4.1.1.65
   H+ + Phosphatidylserine (14-methyl-hexadecanoyl, anteiso-C17) → CO2 + Phosphatidylethanolamine (14-methyl-hexadecanoyl, anteiso-C17)  (cytosol)
   Genes: BCERE0023_RS21320

96. anteisoheptadecanoyl-phosphatidic acid phosphatase (PAAI17P), EC 3.1.3.4
   H2O + 1,2-dianteisoheptadecanoyl-sn-glycerol 3-phosphate (14-methyl-hexadecanoyl, anteiso-C17) → 1,2-Dianteisoheptadecanoyl-sn-glycerol + phosphate  (cytosol)

97. anteisoheptadecanoyl-UDP-glucosyltransferase (monoglucosyl) (AIHDUDPMG)
   1,2-Dianteisoheptadecanoyl-sn-glycerol + UDPglucose ⇌ H+ + Monoglucosyl-1,2 dianteisoheptadecanoylglycerol + UDP  (cytosol)
   Genes: BCERE0023_RS02565

98. anteisoheptadecanoyl-UDP-glucosyltransferase (diglucosyl) (AIHDUPDG)
   Monoglucosyl-1,2 dianteisoheptadecanoylglycerol + UDPglucose ⇌ Diglucosyl-1,2 dianteisoheptadecanoylglycerol + H+ + UDP  (cytosol)
   Genes: BCERE0023_RS02565

99. anteisoheptadecanoyl-Diacylglycerol kinase (IAHDGK), EC 2.7.1.107
   1,2-Dianteisoheptadecanoyl-sn-glycerol + ATP → ADP + H+ + 1,2-dianteisoheptadecanoyl-sn-glycerol 3-phosphate (14-methyl-hexadecanoyl, anteiso-C17)  (cytosol)
   Genes: WP_000715469.1 or BCERE0023_RS21050 or WP_000977679.1 or WP_000085800.1